One subsystem of AGORA2 Enterococcus faecium UAA431, a genome-scale metabolic model of Enterococcus faecium UAA431, version 2.01: 3 reactions and 3 genes.

- 2-Oxobutanoate + Coenzyme A -> Formate + Propanoyl-CoA in the cytosol. 2-Oxobutanoate formate lyase (EC 2.3.1.54), encoded by UIY_RS09365. MetaNetX MNXR3938.
- hydrogenphosphate + Propanoyl-CoA -> Coenzyme A + Propanoyl phosphate in the cytosol. Phosphate acetyltransferase (EC 2.3.1.8), encoded by UIY_RS11225. MetaNetX MNXR4501.
- ADP + Propanoyl phosphate <-> ATP + Propionate in the cytosol. Propionate kinase (EC 2.7.2.1), encoded by UIY_RS13895. MetaNetX MNXR4375.

Subsystem: Propanoate metabolism